Reactions with no subsystem in Bacillus cereus MSX A1
Subsystem of AGORA2 Bacillus cereus MSX A1, a genome-scale metabolic model of Bacillus cereus MSX A1, version 2.01. It holds 30 reactions and 76 genes.

reaction | equation | compartment | EC | gene rule | PMID
ATPS4: ATP synthase (four protons for one ATP) | ADP [cytosol] + 4 H+ [extracellular space] + phosphate [cytosol] → ATP [cytosol] + H2O [cytosol] + 3 H+ [cytosol] | several | 3.6.3.14 | (II5_RS19995 or II5_RS08270 or II5_RS00730 or II5_RS26000) and II5_RS26030 and II5_RS26020 and unknown gene and II5_RS26025 and (WP_000847214.1 or II5_RS26040) and unknown genes and II5_RS26035 | -
CYTBD: cytochrome oxidase bd (ubiquinol-8: 2 protons) | 2 H+ [cytosol] + 0.5 O2 [cytosol] + Ubiquinol-8 [cytosol] → H2O [cytosol] + 2 H+ [extracellular space] + Ubiquinone-8 [cytosol] | several | 1.10.3.14 | 1053220.3.3143_19.peg or 1053220.3.3144_17.peg or 1053220.3.5353_19.peg or 1053220.3.5354_17.peg or 1053220.3.88_19.peg or 1053220.3.89_17.peg | -
CYTB_B3: menaquinol oxidase (7:2 protons) | 4 H+ [cytosol] + Menaquinol 7 [cytosol] + 0.5 O2 [cytosol] → H2O [cytosol] + 4 H+ [extracellular space] + Menaquinone 7 [cytosol] | several | 1.10.3.12 | II5_RS21410 and II5_RS21420 and II5_RS21415 and II5_RS21425 | -
CYOR3: Cytochrome-c reductase (menaquinol 7: 3 protons) | 2 Ferricytochrome c [cytosol] + H+ [cytosol] + Menaquinol 7 [cytosol] ⇌ 2 Ferrocytochrome C [cytosol] + 3 H+ [extracellular space] + Menaquinone 7 [cytosol] | several | 1.10.2.2 | II5_RS17255 and II5_RS17265 and II5_RS17260 | -
CYO1b: cytochrome-c oxidase (2 protons) | 2 Ferrocytochrome C + 2 H+ + 0.5 O2 → 2 Ferricytochrome c + H2O | cytosol | 1.9.3.1 | (II5_RS30415 or II5_RS04990) or II5_RS05005 or II5_RS04995 or II5_RS05000 | -
CYOO3: cytochrome-c oxidase (H+/e- = 2) | 2 Ferrocytochrome C [cytosol] + 6 H+ [cytosol] + 0.5 O2 [cytosol] → 2 Ferricytochrome c [cytosol] + H2O [cytosol] + 4 H+ [extracellular space] | several | 1.9.3.1 | II5_RS04995 and II5_RS05000 and II5_RS05005 and (II5_RS04990 or II5_RS30415) | -
FDMO: FMNH2-dependent monooxygenase | Reduced FMN + Isethionic acid + O2 → FMN + glycolaldehyde + H2O + H+ + Sulfite | cytosol | 1.14.14.5 | WP_000422253.1 or II5_RS10370 | -
FDMO2: FMNH2-dependent monooxygenase (methanesulfonate) | Reduced FMN + methanesulfonate + O2 → formaldehyde + FMN + H2O + H+ + Sulfite | cytosol | 1.14.14.34, 1.14.14.5, 1.14.14. | WP_000422253.1 or II5_RS10370 | -
FDMO3: FMNH2-dependent monooxygenase (ethanesulfonate) | ethanesulfonate + Reduced FMN + O2 → Acetaldehyde + FMN + H2O + H+ + Sulfite | cytosol | - | II5_RS10370 or WP_000422253.1 | -
FDMO4: FMNH2-dependent monooxygenase (butanesulfonate) | butanesulfonate + Reduced FMN + O2 → Butanal + FMN + H2O + H+ + Sulfite | cytosol | 1.14.14.5 | II5_RS10370 or WP_000422253.1 | -
FDMO5: FMN-dependent monooxygenase (hexanesulfonate) | Reduced FMN + hexanesulfonate + O2 → FMN + H2O + H+ + hexanal + Sulfite | cytosol | - | II5_RS10370 or WP_000422253.1 | -
FDMO6: FMNH2-dependent monooxygenase (sulfoacetate) | Reduced FMN + O2 + sulfoacetate → FMN + glyoxylate + H2O + H+ + Sulfite | cytosol | - | WP_000422253.1 or II5_RS10370 | -
FE2DH: Fe2 NAD oxidoreductase | 2 Fe2+ + H+ + NAD+ ⇌ 2 Fe3+ + NADH | cytosol | - | II5_RS14835 or II5_RS27325 | -
bio1 | 0.0079397 10-Formyltetrahydrofolate + 0.0079397 2-Demethylmenaquinone 8 + 0.0079397 5-Methyltetrahydrofolate + 0.0079397 acyl carrier protein + 0.0018061 Peptidoglycan polymer (n subunits) + 0.0079397 Adenosylcobalamin + 0.0018061 Anteisoheptadecanoyllipoteichoic acid (n=24), linked, unsubstituted + 0.0018061 Anteisoheptadecanoyllipoteichoic acid (n=24), linked, N-acetyl-D-glucosamine + 0.0018061 Anteisoheptadecanoyllipoteichoic acid (n=24), linked, D-alanine substituted + 0.0018061 Anteisoheptadecanoyllipoteichoic acid (n=24), linked, glucose substituted + 0.26756 L-alanine + 0.0079397 S-Adenosyl-L-methionine + 0.1934 L-arginine + 0.14833 L-asparagine + 0.14833 L-aspartate + 41.2914 ATP + 0.0079397 calcium(2+) + 0.0079397 Chloride + 0.0085871 cardiolipin (tetraoctadecanoyl, n-C18:0) + 0.0085871 cardiolipin (14-methyl-hexadecanoyl, anteiso-C17) + 0.0085871 cardiolipin (15-methyl-hexadecanoyl, iso-C17) + 0.0079397 CoA + 0.0079397 Co2+ + 0.026124 CTP + 0.0079397 Cu2+ + 0.056954 L-cysteine + 0.017228 dATP + 0.0096489 dCTP + 0.0096489 dGTP + DNA replication + 0.017228 dTTP + 0.0079397 FAD + 0.0079397 Fe2+ + 0.0079397 Fe3+ + 0.261 L-glutamine + 0.261 L-glutamate + 0.40933 Glycine + 0.0018061 glycerol teichoic acid (n=45), linked, unsubstituted + 0.0018061 glycerol teichoic acid (n=45), linked, D-ala substituted + 0.0018061 glycerol teichoic acid (n=45), linked, glucose substituted + 0.0079397 Reduced glutathione + 0.042403 GTP + 41.257 H+ + 0.081948 L-histidine + 0.0018061 Isoheptadecanoyllipoteichoic acid (n=24), linked, unsubstituted + 0.0018061 Isoheptadecanoyllipoteichoic acid (n=24), linked, N-acetyl-D-glucosamine + 0.0018061 Isoheptadecanoyllipoteichoic acid (n=24), linked, D-alanine substituted + 0.0018061 Isoheptadecanoyllipoteichoic acid (n=24), linked, glucose substituted + 0.27043 L-isoleucine + 0.0079397 potassium + 0.34746 L-leucine + 0.3237 L-lysine + 0.1135 L-methionine + 0.0079397 magnesium + 0.0079397 Mn2+ + 0.0079397 Menaquinone 8 + 0.0079397 NAD+ + 0.0079397 NADP+ + 0.0085871 phosphatidylethanolamine (dioctadecanoyl, n-C18:0) + 0.0085871 Phosphatidylethanolamine (14-methyl-hexadecanoyl, anteiso-C17) + 0.0085871 Phosphatidylethanolamine (15-methyl-hexadecanoyl, iso-C17) + 0.0085871 Phosphatidylglycerol (dioctadecanoyl, n-C18:0) + 0.0085871 Phosphatidylglycerol (14-methyl-hexadecanoyl, anteiso-C17) + 0.0085871 Phosphatidylglycerol (15-methyl-hexadecanoyl, iso-C17) + 0.17619 L-phenylalanine + 0.0079397 Protoheme + 0.16103 L-proline + Protein biosynthesis + 0.0079397 Putrescine + 0.0079397 Pyridoxal 5-phosphate + 0.0079397 Ubiquinone-8 + 0.0079397 Riboflavin + RNA transcription + 0.21675 L-serine + 0.0079397 Siroheme + 0.0079397 sulfate + 0.0079397 Spermidine + 0.0018061 Stearoyllipoteichoic acid (n=24), linked, unsubstituted + 0.0018061 Stearoyllipoteichoic acid (n=24), linked, N-acetyl-D-glucosamine + 0.0018061 Stearoyllipoteichoic acid (n=24), linked, D-alanine substituted + 0.0018061 Stearoyllipoteichoic acid (n=24), linked, glucose substituted + 0.0018061 minor teichoic acid (acetylgalactosamine glucose phosphate, n=30) + 0.001806 teichuronic acid (GlcA + GalNac, 45 repeating unit) + 0.0079397 5,6,7,8-Tetrahydrofolate + 0.0079397 Thiamine diphosphate + 0.18684 L-threonine + 0.054496 L-tryptophan + 0.11104 L-tyrosine + 0.0018061 Undecaprenyl diphosphate + 0.001806 UDP-D-glucuronate + 0.028225 UTP + 0.30772 L-valine + 0.0079397 Zinc → 0.0072242 Peptidoglycan polymer (n-1 subunits) + 41.257 ADP + 0.0079397 apoprotein + Produced biomass + 0.0079397 Cobinamide + 0.0079397 5,6-Dimethylbenzimidazole + 45.354 H2O + 41.2491 phosphate + 0.1849 Diphosphate | cytosol | - | - | -
FLVRx: flavin reductase (NAD) | H+ + NADH + Riboflavin → NAD+ + Reduced riboflavin | cytosol | 1.5.1.36, 1.5.1.41 | II5_RS03795 | -
FRDO: frdo | Reduced ferredoxin + NADP+ → Oxidized ferredoxin + H+ + NADPH | cytosol | 1.18.1.2 | WP_001070938.1 or WP_000829785.1 | -
HYD1: hydrogenase (ubiquinone-8: 2 protons) | Hydrogen [cytosol] + 2 H+ [cytosol] + Ubiquinone-8 [cytosol] → 2 H+ [extracellular space] + Ubiquinol-8 [cytosol] | several | 1.12.99.6 | unknown gene and (II5_RS15465 or WP_000381988.1 or II5_RS26515 or II5_RS00545 or WP_000448870.1 or WP_001286166.1) and II5_RS28665 and unknown genes | -
NADH5: NADH dehydrogenase (ubiquinone-8 ) | H+ + NADH + Ubiquinone-8 → NAD+ + Ubiquinol-8 | cytosol | 1.6.5.3 | (II5_RS27880 or WP_000682066.1 or WP_001271375.1 or WP_000856602.1 or II5_RS27230 or II5_RS27945 or WP_000952878.1 or WP_000950457.1 or II5_RS18645 or WP_000215918.1) or II5_RS09240 | -
NADH6: NADH dehydrogenase (ubiquinone-8 & 3.5 protons) | 4.5 H+ [cytosol] + NADH [cytosol] + Ubiquinone-8 [cytosol] → 3.5 H+ [extracellular space] + NAD+ [cytosol] + Ubiquinol-8 [cytosol] | several | 1.6.5.3 | (WP_001175538.1 or II5_RS14770) or (II5_RS26115 and II5_RS26110 and unknown gene and II5_RS26080 and II5_RS26090 and II5_RS26060 and II5_RS26085 and II5_RS26105 and unknown genes and II5_RS26065 and II5_RS26095 and II5_RS26100 and unknown gene) | -
NADH8: NADH dehydrogenase (demethylmenaquinone-8 & 2.8 protons) | 2-Demethylmenaquinone 8 [cytosol] + 3.8 H+ [cytosol] + NADH [cytosol] → 2-Demethylmenaquinol 8 [cytosol] + 2.8 H+ [extracellular space] + NAD+ [cytosol] | several | 1.6.5.3 | II5_RS14770 or WP_001175538.1 | -
NADH9: NADH dehydrogenase (demethylmenaquinone-8 & 0 protons) | 2-Demethylmenaquinone 8 + H+ + NADH → 2-Demethylmenaquinol 8 + NAD+ | cytosol | 1.6.5.3 | (II5_RS27230 or II5_RS18645 or WP_000950457.1 or II5_RS27945 or WP_000952878.1 or WP_000215918.1 or WP_000682066.1 or WP_001271375.1 or II5_RS27880 or WP_000856602.1) or II5_RS09240 | -
NO3R1: Nitrate reductase (Ubiquinol-8) | 2 H+ [cytosol] + Nitrate [cytosol] + Ubiquinol-8 [cytosol] → H2O [cytosol] + 2 H+ [extracellular space] + Nitrite [cytosol] + Ubiquinone-8 [cytosol] | several | 1.7.99.4 | 1053220.3.2895_3.peg or 1053220.3.2896_4.peg or 1053220.3.2897_2.peg or 1053220.3.2898_1.peg | -
NTRIR2x: nitrite Reductase (NADH) | 5 H+ + 3 NADH + Nitrite → 2 H2O + 3 NAD+ + Ammonium | cytosol | 1.7.1.15 | 1053220.3.2880_49.peg or 1053220.3.2881_52.peg | -
NTRIR2y: Nitrite reductase (NADP) | 5 H+ + 3 NADPH + Nitrite → 2 H2O + 3 NADP+ + Ammonium | cytosol | 1.7.1.4 | 1053220.3.2880_49.peg or 1053220.3.2881_52.peg | -
SNG3PQOR: sn-glycerol 3-phosphate:quinone oxidoreductase | Glycerol 3-phosphate + Chinone ⇌ Dihydroxyacetone phosphate + Hydroquinone | cytosol | - | WP_000672829.1 | -
CYOmq: Cytochrome oxidase, proton pump (Menaquinol) | 4 H+ [cytosol] + Menaquinol 8 [cytosol] + 0.5 O2 [cytosol] → H2O [cytosol] + 4 H+ [extracellular space] + Menaquinone 8 [cytosol] | several | 1.10.3.12 | 1053220.3.994_5.peg or 1053220.3.995_6.peg or 1053220.3.996_7.peg or 1053220.3.997_8.peg | -
NADH10: NADH dehydrogenase (menaquinone-8 & 0 protons) | H+ + Menaquinone 8 + NADH → Menaquinol 8 + NAD+ | cytosol | 1.6.5.3 | (WP_000215918.1 or II5_RS18645 or II5_RS27945 or WP_000952878.1 or WP_000950457.1 or II5_RS27230 or WP_000856602.1 or WP_001271375.1 or WP_000682066.1 or II5_RS27880) or II5_RS09240 | -
CYTBD2: cytochrome oxidase bd (menaquinol-8: 2 protons) | 2 H+ [cytosol] + Menaquinol 8 [cytosol] + 0.5 O2 [cytosol] → H2O [cytosol] + 2 H+ [extracellular space] + Menaquinone 8 [cytosol] | several | 1.10.3.12 | 1053220.3.3143_19.peg or 1053220.3.3144_17.peg or 1053220.3.5353_19.peg or 1053220.3.5354_17.peg or 1053220.3.88_19.peg or 1053220.3.89_17.peg | -
NADH7: NADH dehydrogenase (menaquinone-8 & 2 protons) | 3 H+ [cytosol] + Menaquinone 8 [cytosol] + NADH [cytosol] → 2 H+ [extracellular space] + Menaquinol 8 [cytosol] + NAD+ [cytosol] | several | 1.6.5.3 | II5_RS14770 or WP_001175538.1 | -
NO3R2: Nitrate reductase (Menaquinol-8) | 2 H+ [cytosol] + Menaquinol 8 [cytosol] + Nitrate [cytosol] → H2O [cytosol] + 2 H+ [extracellular space] + Menaquinone 8 [cytosol] + Nitrite [cytosol] | several | 1.7.99.4 | 1053220.3.2895_3.peg or 1053220.3.2896_4.peg or 1053220.3.2897_2.peg or 1053220.3.2898_1.peg | -